1048264.3 (emmamglass/PATHGENN): Fatty acid biosynthesis
Organism: Streptococcus pyogenes HKU QMH11M0907901
36 reactions and 13 genes.
The model file names no subsystems; reactions are grouped by the subsystem or pathway that their identifiers have in BiGG, VMH, KEGG or MetaCyc, so a group may be only a fragment of its pathway.
The model names genes by KEGG entries, such as spj:MGAS2096_Spy0452. These are probably homologs, not this organism's own genes.

1. Acyl-Coenzyme A Ligase, EC 6.2.1.3
   Palmitate + ATP + CoA → Palmitoyl-CoA + PPi + AMP + H+  (cytosol)
   Genes: spj:MGAS2096_Spy0452

2. ACCOACr, EC 6.4.1.2
   H2CO3 + ATP + Acetyl-CoA → Malonyl-CoA + ADP + Phosphate + H+  (cytosol)
   Genes: spy:SPy_1747 or spj:MGAS2096_Spy1511 or spm:spyM18_1817 or spy:SPy_1744

3. FabD, EC 2.3.1.39, 2.3.1.85, 2.3.1.86
   H+ + Malonyl-CoA + ACP ⇌ CoA + Malonyl-acyl-carrierprotein-  (cytosol)
   Genes: spk:MGAS9429_Spy1493

4. 3-oxo-hexanoyl-[acyl-carrier protein] synthase, EC 2.3.1.179, 2.3.1.180, 2.3.1.41
   Butyryl-ACP + Malonyl-acyl-carrierprotein- ⇌ 3-Oxohexanoyl-[acp] + CO2 + ACP  (cytosol)
   Genes: spk:MGAS9429_Spy1491

5. 3-Hydroxyhexanoyl-[Acyl-Carrier Protein] Reductase, EC 1.1.1.100, 2.3.1.85, 2.3.1.86
   D-3-Hydroxyhexanoyl-[acp] + NADP ⇌ NADPH + 3-Oxohexanoyl-[acp]  (cytosol)
   Genes: spg:SpyM3_1523 or spj:MGAS2096_Spy0378

6. 3-oxoacyl-[acyl-carrier-protein] synthase, EC 2.3.1.179, 2.3.1.180, 2.3.1.41
   Myristoyl-ACP + Malonyl-acyl-carrierprotein- ⇌ 3-oxohexadecanoyl-acp + CO2 + ACP  (cytosol)
   Genes: spk:MGAS9429_Spy1491

7. (3R)-3-Hydroxypalmitoyl-[acyl-carrier-protein]:NADP+ oxidoreductase, EC 1.1.1.100, 2.3.1.85, 2.3.1.86
   R-3-hydroxypalmitoyl-acyl-carrierprotein- + NADP + 2 H+ ⇌ NADPH + 3-oxohexadecanoyl-acp  (cytosol)
   Genes: spg:SpyM3_1523 or spj:MGAS2096_Spy0378

8. 3-oxo-decanoyl-[acyl-carrier protein] synthase, EC 2.3.1.179, 2.3.1.180, 2.3.1.41
   Octanoyl-ACP + Malonyl-acyl-carrierprotein- ⇌ 3-oxodecanoyl-acp + CO2 + ACP  (cytosol)
   Genes: spk:MGAS9429_Spy1491

9. (3R)-3-Hydroxydecanoyl-[acyl-carrier-protein]:NADP+ oxidoreductase, EC 1.1.1.100, 2.3.1.85, 2.3.1.86
   (R)-3-Hydroxydecanoyl-[acyl-carrier protein] + NADP ⇌ NADPH + H+ + 3-oxodecanoyl-acp  (cytosol)
   Genes: spg:SpyM3_1523 or spj:MGAS2096_Spy0378

10. Beta-Ketoacyl-Acp Synthetase, EC 2.3.1.179, 2.3.1.180, 2.3.1.41
   Dodecanoyl-ACP + Malonyl-acyl-carrierprotein- ⇌ 3-oxotetradecanoyl-acp + CO2 + ACP  (cytosol)
   Genes: spk:MGAS9429_Spy1491

11. 3-Oxo-Meristoyl-[Acyl-Carrier Protein] Reductase, EC 1.1.1.100, 2.3.1.85, 2.3.1.86
   HMA + NADP ⇌ NADPH + 3-oxotetradecanoyl-acp  (cytosol)
   Genes: spg:SpyM3_1523 or spj:MGAS2096_Spy0378

12. 3-oxo-octanoyl-[acyl-carrier protein] synthase, EC 2.3.1.179, 2.3.1.180, 2.3.1.41
   Hexanoyl-ACP + H+ + Malonyl-acyl-carrierprotein- ⇌ 3-oxooctanoyl-acp + CO2 + ACP  (cytosol)
   Genes: spk:MGAS9429_Spy1491

13. (3R)-3-Hydroxyoctanoyl-[acyl-carrier-protein]:NADP+ oxidoreductase, EC 1.1.1.100, 2.3.1.85, 2.3.1.86
   (R)-3-Hydroxyoctanoyl-[acyl-carrier protein] + NADP ⇌ NADPH + H+ + 3-oxooctanoyl-acp  (cytosol)
   Genes: spg:SpyM3_1523 or spj:MGAS2096_Spy0378

14. Acetoacetyl-[Acyl-Carrier Protein] Synthase, EC 2.3.1.179, 2.3.1.180, 2.3.1.41
   Acetyl-ACP + Malonyl-acyl-carrierprotein- ⇌ Acetoacetyl-ACP + CO2 + ACP  (cytosol)
   Genes: spk:MGAS9429_Spy1491

15. (3R)-3-Hydroxybutanoyl-[acyl-carrier protein]:NADP+ oxidoreductase, EC 1.1.1.100, 2.3.1.85, 2.3.1.86
   (R)-3-Hydroxybutanoyl-[acyl-carrier protein] + NADP ⇌ NADPH + Acetoacetyl-ACP  (cytosol)
   Genes: spg:SpyM3_1523 or spj:MGAS2096_Spy0378

16. 3-oxo-dodecanoyl-[acyl-carrier protein] synthase, EC 2.3.1.179, 2.3.1.180, 2.3.1.41
   Decanoyl-ACP + Malonyl-acyl-carrierprotein- ⇌ 3-oxododecanoyl-acp + CO2 + ACP  (cytosol)
   Genes: spk:MGAS9429_Spy1491

17. 3-Oxo-Dodecanoyl-[Acyl-Carrier Protein] Reductase, EC 1.1.1.100, 2.3.1.85, 2.3.1.86
   D-3-Hydroxydodecanoyl-[acp] + NADP ⇌ NADPH + 3-oxododecanoyl-acp  (cytosol)
   Genes: spg:SpyM3_1523 or spj:MGAS2096_Spy0378

18. 3-Oxoacyl-[Acyl-Carrier-Protein] Synthase Homolog, EC 2.3.1.-, 2.3.1.179, 2.3.1.41
   hexadecanoyl-acp + H+ + Malonyl-acyl-carrierprotein- ⇌ 3-Oxostearoyl-[acp] + CO2 + ACP  (cytosol)
   Genes: spk:MGAS9429_Spy1491

19. Fatty-Acyl-Acp Hydrolase (N-C8:0), EC 3.1.2.-, 3.1.2.14
   H2O + Octanoyl-ACP ⇌ octanoate + H+ + ACP  (cytosol)
   Genes: spj:MGAS2096_Spy0840

20. Fatty-Acyl-Acp Hydrolase (N-C10:0), EC 3.1.2.-, 3.1.2.14
   H2O + Decanoyl-ACP ⇌ Decanoate + H+ + ACP  (cytosol)
   Genes: spj:MGAS2096_Spy0840

21. 3.1.2.21-RXN, EC 3.1.2.14
   H2O + Dodecanoyl-ACP ⇌ ddca + H+ + ACP  (cytosol)
   Genes: spj:MGAS2096_Spy0840

22. 2enoyl-acp reductase (c4:0), EC 1.3.1.9, 2.3.1.86
   NAD + Butyryl-ACP ⇌ But-2-enoyl-[acyl-carrier protein] + NADH + 2 H+  (cytosol)
   Genes: spy:SPy_1751

23. Crotonoyl-[Acyl-Carrier-Protein] Hydratase, EC 4.2.1.58
   (R)-3-Hydroxybutanoyl-[acyl-carrier protein] ⇌ H2O + But-2-enoyl-[acyl-carrier protein]  (cytosol)
   Genes: spz:M5005_Spy1487

24. C-acyltransferase(decarboxylating, oxoacyl- and enoyl-reducing), EC 1.3.1.9, 2.3.1.86
   NAD + Myristoyl-ACP ⇌ (2E)-Tetradecenoyl-[acp] + NADH + 2 H+  (cytosol)
   Genes: spy:SPy_1751

25. Fatty-Acid Synthase, EC 2.3.1.85, 2.3.1.86, 4.2.1.59
   HMA ⇌ H2O + (2E)-Tetradecenoyl-[acp]  (cytosol)
   Genes: spz:M5005_Spy1487

26. Trans Dodec-2-Enoyl-[Acp] Reductase, EC 1.3.1.9, 2.3.1.86
   NAD + Dodecanoyl-ACP ⇌ (2E)-Dodecenoyl-[acp] + NADH + 2 H+  (cytosol)
   Genes: spy:SPy_1751

27. Fatty-Acid Synthase, EC 2.3.1.85, 2.3.1.86, 4.2.1.58
   D-3-Hydroxydodecanoyl-[acp] ⇌ H2O + (2E)-Dodecenoyl-[acp]  (cytosol)
   Genes: spz:M5005_Spy1487

28. 2enoyl-acp reductase (c16:0), EC 1.3.1.9, 2.3.1.86
   NAD + hexadecanoyl-acp ⇌ (2E)-Hexadecenoyl-[acp] + NADH + H+  (cytosol)
   Genes: spy:SPy_1751

29. Fatty-Acid Synthase, EC 2.3.1.85, 2.3.1.86, 4.2.1.61
   2 H+ + R-3-hydroxypalmitoyl-acyl-carrierprotein- ⇌ H2O + (2E)-Hexadecenoyl-[acp]  (cytosol)
   Genes: spz:M5005_Spy1487

30. Trans Oct-2-Enoyl-[Acp] Reductase, EC 1.3.1.9, 2.3.1.86
   NAD + Octanoyl-ACP ⇌ (2E)-Octenoyl-[acp] + NADH + H+  (cytosol)
   Genes: spy:SPy_1751

31. Fatty-Acid Synthase, EC 2.3.1.85, 2.3.1.86, 4.2.1.58
   (R)-3-Hydroxyoctanoyl-[acyl-carrier protein] ⇌ H2O + (2E)-Octenoyl-[acp]  (cytosol)
   Genes: spz:M5005_Spy1487

32. 2enoyl-acp reductase (c10:0), EC 1.3.1.9, 2.3.1.86
   NAD + Decanoyl-ACP ⇌ (2E)-Decenoyl-[acp] + NADH + 2 H+  (cytosol)
   Genes: spy:SPy_1751

33. decenoyl-[acyl-carrier-protein] delta2-trans-delta3-cis-isomerase, EC 5.3.3.14
   (2E)-Decenoyl-[acp] ⇌ cis-3-Decenoyl-[acyl-carrier protein]  (cytosol)
   Genes: spm:spyM18_1829

34. Fatty-Acid Synthase, EC 2.3.1.85, 2.3.1.86, 4.2.1.58
   (R)-3-Hydroxydecanoyl-[acyl-carrier protein] ⇌ H2O + H+ + (2E)-Decenoyl-[acp]  (cytosol)
   Genes: spz:M5005_Spy1487

35. Trans Hex-2-Enoyl-[Acp]-Reductase, EC 1.3.1.9, 2.3.1.86
   NAD + Hexanoyl-ACP ⇌ (2E)-Hexenoyl-[acp] + NADH + H+  (cytosol)
   Genes: spy:SPy_1751

36. Fatty-Acid Synthase, EC 2.3.1.85, 2.3.1.86, 4.2.1.58
   D-3-Hydroxyhexanoyl-[acp] ⇌ H2O + (2E)-Hexenoyl-[acp]  (cytosol)
   Genes: spz:M5005_Spy1487

Genes: spj:MGAS2096_Spy0452, spk:MGAS9429_Spy1491, spy:SPy_1747, spj:MGAS2096_Spy1511, spm:spyM18_1817, spy:SPy_1744, spy:SPy_1751, spg:SpyM3_1523, spj:MGAS2096_Spy0378, spm:spyM18_1829, spz:M5005_Spy1487, spj:MGAS2096_Spy0840, spk:MGAS9429_Spy1493